Nitrogen Metabolism in Escherichia coli str. K-12 substr. MG1655
Subsystem of iJO1366 (MEWorkbench/mewcore), a genome-scale metabolic model of Escherichia coli str. K-12 substr. MG1655. It holds 13 reactions and 16 genes.

- Phenethylamine + O2 + H2O -> Hydrogen peroxide + Phenylacetaldehyde + Ammonium in the periplasm. Phenethylamine oxidase (EC 1.4.3.6), encoded by tynA [b1386].
- Ubiquinol-8 [cytoplasm] + Nitrate [periplasm] -> Ubiquinone-8 [cytoplasm] + Nitrite [periplasm] + H2O [periplasm]. Nitrate reductase (Ubiquinol-8) (EC 1.7.99.4), encoded by (((napB [b2203] and napA [b2206]) and napC [b2202]) and napG [b2205]) and napH [b2204].
- 3 Menaquinol 8 [cytoplasm] + Nitrite [periplasm] + 2 H+ [periplasm] -> 3 Menaquinone 8 [cytoplasm] + 2 H2O [periplasm] + Ammonium [periplasm]. nitrite Reductase (Menaquinole-8, periplasm), encoded by ((nrfA [b4070] and nrfB [b4071]) and nrfC [b4072]) and nrfD [b4073].
- Nitrite [periplasm] + 3 Ubiquinol-8 [cytoplasm] + 2 H+ [periplasm] -> 3 Ubiquinone-8 [cytoplasm] + 2 H2O [periplasm] + Ammonium [periplasm]. nitrite Reductase (Ubiquinole-8, periplasm), encoded by ((nrfA [b4070] and nrfB [b4071]) and nrfC [b4072]) and nrfD [b4073].
- O2 + H2O + Tyramine -> Hydrogen peroxide + 4-Hydroxyphenylacetaldehyde + Ammonium in the periplasm. Tyramine:oxygen oxidoreductase(deaminating)(flavin-containing) (periplasm) (EC 1.4.3.6), encoded by tynA [b1386].
- Menaquinol 8 [cytoplasm] + Nitrate [periplasm] -> Menaquinone 8 [cytoplasm] + Nitrite [periplasm] + H2O [periplasm]. Nitrate reductase (Menaquinol-8) (periplasm) (EC 1.7.99.4), encoded by (napB [b2203] and napA [b2206]) and napC [b2202].
- 2 H+ + (-)-Ureidoglycolate + H2O -> CO2 + 2 Ammonium + Glyoxylate in the cytoplasm. Ureidoglycolate hydrolase (EC 3.5.3.19), encoded by allA [b0505].
- H+ + NADH + 2 Nitric oxide -> NAD+ + Nitrous oxide + H2O in the cytoplasm. NADH:flavorubredoxin oxidoreductase (EC 1.7.1.14), encoded by norV [b2710] and norW [b2711].
- Allantoin + H2O -> H+ + Allantoate in the cytoplasm. allantoinase (EC 3.5.2.5), encoded by allB [b0512].
- O2 + H2O + Dopamine -> Hydrogen peroxide + 3,4-Dihydroxyphenylacetaldehyde + Ammonium in the periplasm. 4-(2-Aminoethyl)-1,2-benzenediol:oxygen oxidoreductase(deaminating)(flavin-containing) (EC 1.4.3.6), encoded by tynA [b1386].
- 3 H+ + Bicarbonate + Cyanate -> 2 CO2 + Ammonium in the cytoplasm. Cyanate aminohydrolase (EC 4.2.1.104), encoded by cynS [b0340].
- NADH + 2 O2 + 2 Nitric oxide -> NAD+ + H+ + 2 Nitrate in the cytoplasm. nitric oxide dioxygenase (EC 1.14.12.17), encoded by hmp [b2552].
- 2 O2 + NADPH + 2 Nitric oxide -> NADP+ + H+ + 2 Nitrate in the cytoplasm. nitric oxide dioxygenase (EC 1.14.12.17), encoded by hmp [b2552].

Genes: tynA, napB, napA, napC, napG, napH, allA, nrfA, nrfB, nrfC, nrfD, norV, norW, allB, cynS, hmp